Cardiolipin Biosynthesis CL(i-12:0/a-21:0/i-16:0/i-16:0) (SMP0050603, PW051511)

Organism: Homo sapiens
Category: Disease

Summary
Cardiolipin (CL) is an important component of the inner mitochondrial membrane where it constitutes about 20% of the total lipid composition. It is essential for the optimal function of numerous enzymes that are involved in mitochondrial energy metabolism. (Wikipedia) Cardiolipin biosynthesis occurs mainly in the mitochondria, but there also exists an alternative synthesis route for CDP-diacylglycerol that takes place in the endoplasmic reticulum. This second route may supplement this pathway. All membrane-localized enzymes are coloured dark green in the image. First, dihydroxyacetone phosphate (or glycerone phosphate) from glycolysis is used by the cytosolic enzyme glycerol-3-phosphate dehydrogenase [NAD(+)] to synthesize sn-glycerol 3-phosphate. Second, the mitochondrial outer membrane enzyme glycerol-3-phosphate acyltransferase esterifies an acyl-group to the sn-1 position of sn-glycerol 3-phosphate to form 1-acyl-sn-glycerol 3-phosphate (lysophosphatidic acid or LPA). Third, the enzyme 1-acyl-sn-glycerol-3-phosphate acyltransferase converts LPA into phosphatidic acid (PA or 1,2-diacyl-sn-glycerol 3-phosphate) by esterifying an acyl-group to the sn-2 position of the glycerol backbone. PA is then transferred to the inner mitochondrial membrane to continue cardiolipin synthesis. Fourth, magnesium-dependent phosphatidate cytidylyltransferase catalyzes the conversion of PA into CDP-diacylglycerol. Fifth, CDP-diacylglycerol--glycerol-3-phosphate 3-phosphatidyltransferase synthesizes phosphatidylglycerophosphate (PGP). Sixth, phosphatidylglycerophosphatase and protein-tyrosine phosphatase dephosphorylates PGP to form phosphatidylglycerol (PG). Last, cardiolipin synthase catalyzes the synthesis of cardiolipin by transferring a phosphatidyl group from a second CDP-diacylglycerol to PG. It requires a divalent metal cation cofactor. Newly synthesized cardiolipins undergo remodeling, a process carried out by the enzyme tafazzin. A mutated tafazzin gene disrupts this post-synthetic remodeling and causes Barth syndrome (BTHS), an X-linked human disease (PMID: 16973164). BTHS patients seem to lack acyl specificity and consequently, many potential cardiolipin species can exist (PMID: 16226238).

Reactions and transport
1. NADH + Dihydroxyacetone phosphate + Hydrogen Ion => NAD + Glycerol 3-phosphate; catalyst: Glycerol-3-phosphate dehydrogenase [NAD(+)], cytoplasmic (GPD1)
2. Isododecanoyl-CoA + Glycerol 3-phosphate => Coenzyme A + LPA(i-12:0/0:0); catalyst: Glycerol-3-phosphate acyltransferase 1, mitochondrial (GPAM)
3. LPA(i-12:0/0:0) + Anteisoheneicosanoyl-CoA => Coenzyme A + PA(i-12:0/a-21:0); catalyst: 1-acyl-sn-glycerol-3-phosphate acyltransferase epsilon (AGPAT5)
4. Cytidine triphosphate + PA(i-12:0/a-21:0) => CDP-DG(i-12:0/a-21:0) + Pyrophosphate; catalyst: Phosphatidate cytidylyltransferase 2 (CDS2); EC 2.7.7.41
5. CDP-DG(i-12:0/a-21:0) + Glycerol 3-phosphate => Cytidine monophosphate + PGP(i-12:0/a-21:0); catalyst: CDP-diacylglycerol--glycerol-3-phosphate 3-phosphatidyltransferase, mitochondrial (PGS1); EC 2.7.8.5
6. Water + PGP(i-12:0/a-21:0) => Phosphate + PG(i-12:0/a-21:0); catalyst: Phosphatidylglycerophosphatase and protein-tyrosine phosphatase 1 (PTPMT1)
7. CDP-DG(i-16:0/i-16:0) + PG(i-12:0/a-21:0) => Cytidine monophosphate + CL(i-12:0/a-21:0/i-16:0/i-16:0); catalyst: Cardiolipin synthase (CRLS1)

Linked pathways
Glycolysis via Dihydroxyacetone phosphate

Proteins
Phosphatidate cytidylyltransferase 2 (CDS2, O95674); Cardiolipin synthase (CRLS1, Q9UJA2); CDP-diacylglycerol--glycerol-3-phosphate 3-phosphatidyltransferase, mitochondrial (PGS1, Q32NB8); Glycerol-3-phosphate acyltransferase 1, mitochondrial (GPAM, Q9HCL2); Glycerol-3-phosphate dehydrogenase [NAD(+)], cytoplasmic (GPD1, P21695); Phosphatidylglycerophosphatase and protein-tyrosine phosphatase 1 (PTPMT1, Q8WUK0); 1-acyl-sn-glycerol-3-phosphate acyltransferase epsilon (AGPAT5, Q9NUQ2)

Metabolites
Anteisoheneicosanoyl-CoA; CDP-DG(i-12:0/a-21:0); CDP-DG(i-16:0/i-16:0); CL(i-12:0/a-21:0/i-16:0/i-16:0); Coenzyme A; Cytidine monophosphate; Cytidine triphosphate; Dihydroxyacetone phosphate; Glycerol 3-phosphate; Hydrogen Ion; Isododecanoyl-CoA; LPA(i-12:0/0:0); NAD; NADH; PA(i-12:0/a-21:0); PG(i-12:0/a-21:0); PGP(i-12:0/a-21:0); Phosphate; Pyrophosphate; Water

References
PMID 16678169, PMID 21173190, PMID 22409430, PMID 18238778, PMID 16460752, PMID 24549054, PMID 7772607, PMID 14702039, PMID 17974005